Tyrosine metabolism in Rahnella aquatilis HX2
Subsystem of AGORA2 Rahnella aquatilis HX2, a genome-scale metabolic model of Rahnella aquatilis HX2, version 2.01. It holds 4 reactions and 16 genes.

reaction | equation | compartment | EC | gene rule | PMID
PPND: prephenate dehydrogenase | NAD+ + Prephenate => 3-(4-hydroxyphenyl)pyruvate + CO2 + NADH | cytosol | 1.3.1.12 | Q7S_RS03415 | -
34HPPOR: 4-Hydroxyphenylpyruvate:Oxygen Oxidoreductase | 3-(4-hydroxyphenyl)pyruvate + O2 => CO2 + homogentisate | cytosol | 1.13.11.27 | Q7S_RS22430 | -
TYRTA: Tyrosine Transaminase | 2-Oxoglutarate + L-tyrosine <=> 3-(4-hydroxyphenyl)pyruvate + L-glutamate | cytosol | 2.6.1.1, 2.6.1.5, 2.6.1.57, 2.6.1.9 | (Q7S_RS16105 or Q7S_RS00180 or Q7S_RS07395 or Q7S_RS15465 or Q7S_RS08485 or Q7S_RS03615 or Q7S_RS08040 or Q7S_RS08120 or Q7S_RS13385 or Q7S_RS05905 or Q7S_RS13360 or Q7S_RS18095) or Q7S_RS20560 or (unknown gene and Q7S_RS08630) | -
PPND2: PrephenateNADP+ oxidoreductase(decarboxylating) | NADP+ + Prephenate => 3-(4-hydroxyphenyl)pyruvate + CO2 + NADPH | cytosol | 1.3.1.13 | Q7S_RS03415 | -

Genes: Q7S_RS22430, Q7S_RS03415, Q7S_RS16105, Q7S_RS00180, Q7S_RS07395, Q7S_RS15465, Q7S_RS08485, Q7S_RS03615, Q7S_RS08040, Q7S_RS08120, Q7S_RS13385, Q7S_RS05905, Q7S_RS13360, Q7S_RS18095, Q7S_RS20560, Q7S_RS08630